AGORA2 Peptoniphilus harei ERR2221371: Unassigned
Organism: Peptoniphilus harei ERR2221371
3 reactions and 4 genes.
Reactions are grouped by the subsystem they have in other AGORA2 strains.

1. Oxaloacetate Decarboxylase (OAADC), EC 1.1.1.38, 1.1.1.40, 4.1.1.-, 4.1.1.3
   H+ + Oxaloacetate -> CO2 + Pyruvate  (cytoplasm)
   Genes: ERR2221371.contigs.RAST.CDS.1187 or ERR2221371.contigs.RAST.CDS.1847 or ERR2221371.contigs.RAST.CDS.1817
   KEGG R00219; MetaNetX MNXR102097

2. Isocitrate:NADP+ Oxidoreductase (Decarboxylating) Ec:1.1.1.42 (r0422)
   Isocitrate + NADP+ <-> oxalatosuccinate(3-) + H+ + NADPH  (cytoplasm)
   Genes: ERR2221371.contigs.RAST.CDS.1779
   KEGG R01899; MetaNetX MNXR105340

3. Oxalosuccinate:NADP+ Oxidoreductase (Decarboxylating) Ec:1.1.1.42 (r0082)
   oxalatosuccinate(3-) + H+ -> 2-Oxoglutarate + CO2  (cytoplasm)
   Genes: ERR2221371.contigs.RAST.CDS.1779
   KEGG R00268; MetaNetX MNXR105305